One subsystem of Path2Models BMID000000142771, a genome-scale metabolic model of Helicobacter pylori Puno135: 15 reactions and 12 genes.
The model assigns no subsystems; reactions are grouped by the KEGG pathway of their KEGG reaction, so a group may be only a fragment of its pathway. Arrows are two-way because the pipeline did not curate directions.

- H2O + cis-aconitate(3-) <-> isocitrate(3-) in the intracellular. isocitrate hydro-lyase (cis-aconitate-forming) (EC 4.2.1.3), encoded by HPPN135_03840.
- H2O + cis-aconitate(3-) <-> citrate in the intracellular. citrate hydro-lyase (cis-aconitate-forming) (EC 4.2.1.3, 4.2.1.4), encoded by HPPN135_03840.
- H2O + acetyl-CoA(4-) + oxaloacetate <-> H(+) + CoA + citrate in the intracellular. acetyl-CoA:oxaloacetate C-acetyltransferase (thioester-hydrolysing) (EC 2.3.3.1, 2.3.3.3, 4.1.3.7), encoded by HPPN135_00125.
- CoA + acetoacetyl-CoA(4-) <-> 2 acetyl-CoA(4-) in the intracellular. Acetyl-CoA:acetyl-CoA C-acetyltransferase (EC 2.3.1.16, 2.3.1.9), encoded by HPPN135_03400.
- H(+) + L-glutamine zwitterion + ADP + phosphate <-> NH4(+) + ATP + L-glutamate in the intracellular. L-Glutamate:ammonia ligase (ADP-forming) (EC 6.3.1.2), encoded by HPPN135_02505.
- formamide + H2O <-> NH4(+) + formate in the intracellular. Formamide amidohydrolase (EC 3.5.1.49), encoded by HPPN135_06350.
- H2O + 10-formyltetrahydrofolate(2-) <-> H(+) + formate + (6S)-5,6,7,8-tetrahydrofolate in the intracellular. 10-Formyltetrahydrofolate amidohydrolase (EC 3.5.1.10), encoded by HPPN135_07245.
- (6R)-5,10-methylenetetrahydrofolate + H2O + glycine <-> L-serine + (6S)-5,6,7,8-tetrahydrofolate in the intracellular. 5,10-Methylenetetrahydrofolate:glycine hydroxymethyltransferase (EC 2.1.2.1), encoded by HPPN135_00920.
- L-serine + glyoxylate <-> glycine + 3-hydroxypyruvate in the intracellular. L-Serine:glyoxylate aminotransferase (EC 2.6.1.45), encoded by HPPN135_00920.
- pyruvate + glyoxylate <-> 4-hydroxy-2-oxoglutarate(2-) in the intracellular. 4-hydroxy-2-oxoglutarate glyoxylate-lyase (pyruvate-forming) (EC 4.1.1.3, 4.1.2.14, 4.1.3.16), encoded by HPPN135_05610.
- hydrogen peroxide + glyoxylate <-> glycolate + dioxygen in the intracellular. Glycolate:oxygen 2-oxidoreductase (EC 1.1.3.-, 1.1.3.15), encoded by HPPN135_02490 or HPPN135_03290.
- H(+) + NADPH + glyoxylate <-> glycolate + NADP(+) in the intracellular. glycolate:NADP+ oxidoreductase (EC 1.1.1.26, 1.1.1.79), encoded by HPPN135_02490 or HPPN135_03290.
- H(+) + NADH(2-) + glyoxylate <-> glycolate + NAD(+) in the intracellular. Glycolate:NAD+ oxidoreductase (EC 1.1.1.26, 1.1.1.29, 1.1.1.79), encoded by HPPN135_02490 or HPPN135_03290.
- AH2 + glyoxylate <-> glycolate + an oxidized electron acceptor in the intracellular. glycolate:acceptor 2-oxidoreductase (EC 1.1.99.14), encoded by HPPN135_02490 or HPPN135_03290.
- 2 H2O + dioxygen <-> 2 hydrogen peroxide in the intracellular. hydrogen-peroxide:hydrogen-peroxide oxidoreductase (EC 1.11.1.21, 1.11.1.6), encoded by HPPN135_02375 or HPPN135_04325.

Subsystem: Glyoxylate and dicarboxylate metabolism